Plant polysaccharide degradation in Klebsiella pneumoniae ATCC BAA 1705
Subsystem of AGORA2 Klebsiella pneumoniae ATCC BAA 1705, a genome-scale metabolic model of Klebsiella pneumoniae ATCC BAA 1705, version 2.01. It holds 10 reactions and 9 genes.
Reactions are grouped by the subsystem they have in other AGORA2 strains.

reaction | equation | compartment | EC | gene rule | PMID
UDP-apiose:apigenin 7-O-beta-D-glucoside 2-O-beta-D-apiofuranosyltransferase | Apigenin 7-O-beta-D-glucoside + UDP-apiose <=> Apigenin 7-O-[beta-D-apiosyl-(1->2)-beta-D-glucoside] + proton + UDP | cytoplasm | - | KPBAA1705_RS17685 | -
arabinotriose arabinosidase, periplasmatic | Arabinotriose + 2 Water => 3 L-arabinose | periplasm | - | - | -
ATP:L-arabinose 1-phosphotransferase | L-arabinose + ATP <=> ADP + beta-L-Arabinose 1-phosphate | cytoplasm | - | KPBAA1705_RS04765 or WP_002882885.1 | -
a-galactosidase (stachyose) | Water + Stachyose <=> D-Galactose + Raffinose | cytoplasm | 3.2.1.22 | WP_004151861.1 or KPBAA1705_RS16150 or KPBAA1705_RS04815 | -
Raffinose galactohydrolase | Water + Raffinose => D-Galactose + Sucrose | cytoplasm | 3.2.1.22 | KPBAA1705_RS16150 or WP_004151861.1 or KPBAA1705_RS04815 | -
sucrose hydrolyzing enzyme | Water + Sucrose => D-Fructose + D-glucose | cytoplasm | 3.2.1.26 | - | -
raffinose hydrolyzing enzyme | Water + Raffinose => D-Fructose + Melibiose | cytoplasm | 3.2.1.26 | - | -
a-galactosidase (melibiose) | Water + Melibiose => D-Galactose + D-glucose | cytoplasm | 3.2.1.22 | WP_004151861.1 or KPBAA1705_RS16150 or KPBAA1705_RS04815 | -
Vicianin hydrolase | Benzaldehyde cyanohydrin + Vicianose <=> Water + (R)-Vicianin | cytoplasm | - | KPBAA1705_RS03280 or KPBAA1705_RS09775 or KPBAA1705_RS14070 | -
Xylotetraose degradation | 4 Water + Xylooligosaccharide, xylotetraose => 4 aldehydo-D-xylose | cytoplasm | - | - | -

Genes: KPBAA1705_RS17685, KPBAA1705_RS04765, WP_002882885.1, WP_004151861.1, KPBAA1705_RS16150, KPBAA1705_RS04815, KPBAA1705_RS03280, KPBAA1705_RS09775, KPBAA1705_RS14070